Pathway: Metabolic pathways - Helicobacter pylori Shi470 (part 3 of 4)
KEGG pathway hps01100
Organism: Helicobacter pylori Shi470 (Prokaryotes > Bacteria > Campylobacterota > Helicobacter)
Projected from a reference pathway through KEGG orthologs, so not all of it need apply to this organism.

[C5 isoprenoid biosynthesis, non-mevalonate pathway (module M00096, partly present)]
3) 2-C-Methyl-D-erythritol 4-phosphate <=> 4-(Cytidine 5'-diphospho)-2-C-methyl-D-erythritol. 2-C-Methyl-D-erythritol 4-phosphate + CTP <=> 4-(Cytidine 5'-diphospho)-2-C-methyl-D-erythritol + Diphosphate (R05633, EC 2.7.7.60). Catalysed by 2-C-methyl-D-erythritol 4-phosphate cytidylyltransferase / 2-C-methyl-D-erythritol 2,4-cyclodiphosphate synthase: ispDF (HPSH_02215).
4) 4-(Cytidine 5'-diphospho)-2-C-methyl-D-erythritol <=> 2-Phospho-4-(cytidine 5'-diphospho)-2-C-methyl-D-erythritol. 4-(Cytidine 5'-diphospho)-2-C-methyl-D-erythritol + ATP <=> 2-Phospho-4-(cytidine 5'-diphospho)-2-C-methyl-D-erythritol + ADP (R05634, EC 2.7.1.148). Catalysed by 4-diphosphocytidyl-2-C-methyl-D-erythritol kinase: HPSH_07385.
5) 2-Phospho-4-(cytidine 5'-diphospho)-2-C-methyl-D-erythritol <=> 2-C-Methyl-D-erythritol 2,4-cyclodiphosphate. 2-Phospho-4-(cytidine 5'-diphospho)-2-C-methyl-D-erythritol <=> 2-C-Methyl-D-erythritol 2,4-cyclodiphosphate + CMP (R05637, EC 4.6.1.12). Catalysed by 2-C-methyl-D-erythritol 4-phosphate cytidylyltransferase / 2-C-methyl-D-erythritol 2,4-cyclodiphosphate synthase: ispDF.
6) 2-C-Methyl-D-erythritol 2,4-cyclodiphosphate <=> 1-Hydroxy-2-methyl-2-butenyl 4-diphosphate. 2-C-Methyl-D-erythritol 2,4-cyclodiphosphate + 2 Reduced ferredoxin <=> 1-Hydroxy-2-methyl-2-butenyl 4-diphosphate + H2O + 2 Oxidized ferredoxin (R08689, EC 1.17.7.1). Catalysed by (E)-4-hydroxy-3-methylbut-2-enyl-diphosphate synthase: ispG (HPSH_03735). Alternatively: 1-Hydroxy-2-methyl-2-butenyl 4-diphosphate + H2O + Oxidized flavodoxin <=> 2-C-Methyl-D-erythritol 2,4-cyclodiphosphate + Reduced flavodoxin (R10859, EC 1.17.7.3). Catalysed by (E)-4-hydroxy-3-methylbut-2-enyl-diphosphate synthase: ispG.
7) 1-Hydroxy-2-methyl-2-butenyl 4-diphosphate <=> Isopentenyl diphosphate. 1-Hydroxy-2-methyl-2-butenyl 4-diphosphate + 2 Reduced ferredoxin + 2 H+ <=> Isopentenyl diphosphate + 2 Oxidized ferredoxin + H2O (R05884, EC 1.17.7.4). Catalysed by 4-hydroxy-3-methylbut-2-en-1-yl diphosphate reductase: ispH (HPSH_05405).
8) Isopentenyl diphosphate <=> Dimethylallyl diphosphate. Reaction R01123. No gene is listed for this step.

[Valine/isoleucine biosynthesis, pyruvate => valine / 2-oxobutanoate => isoleucine (module M00019, partly present)]
1) Pyruvate <=> (S)-2-Acetolactate. Reaction R00226. No gene is listed for this step.
2) (S)-2-Acetolactate <=> 3-Hydroxy-3-methyl-2-oxobutanoic acid (R05071, EC 1.1.1.86). Catalysed by ketol-acid reductoisomerase: HPSH_01715.
3) 3-Hydroxy-3-methyl-2-oxobutanoic acid => (R)-2,3-Dihydroxy-3-methylbutanoate. (R)-2,3-Dihydroxy-3-methylbutanoate + NADP+ <=> 3-Hydroxy-3-methyl-2-oxobutanoic acid + NADPH + H+ (R04440, EC 1.1.1.86). Catalysed by ketol-acid reductoisomerase: HPSH_01715.
- Alternative to steps 2-3: (S)-2-Acetolactate => (R)-2,3-Dihydroxy-3-methylbutanoate. (R)-2,3-Dihydroxy-3-methylbutanoate + NADP+ <=> (S)-2-Acetolactate + NADPH + H+ (R04439, EC 1.1.1.86). Catalysed by ketol-acid reductoisomerase: HPSH_01715.
4) (R)-2,3-Dihydroxy-3-methylbutanoate <=> 3-Methyl-2-oxobutanoic acid. Reaction R04441. No gene is listed for this step.
5) 3-Methyl-2-oxobutanoic acid <=> L-Valine. L-Valine + 2-Oxoglutarate <=> 3-Methyl-2-oxobutanoic acid + L-Glutamate (R01214, EC 2.6.1.42). Catalysed by branched-chain amino acid aminotransferase: HPSH_07520.
6) New starting compound: 2-Oxobutanoate <=> (S)-2-Aceto-2-hydroxybutanoate. Reaction R08648. No gene is listed for this step.
7) (S)-2-Aceto-2-hydroxybutanoate <=> (R)-3-Hydroxy-3-methyl-2-oxopentanoate (R05069, EC 1.1.1.86). Catalysed by ketol-acid reductoisomerase: HPSH_01715.
8) (R)-3-Hydroxy-3-methyl-2-oxopentanoate => (R)-2,3-Dihydroxy-3-methylpentanoate. (R)-2,3-Dihydroxy-3-methylpentanoate + NADP+ <=> (R)-3-Hydroxy-3-methyl-2-oxopentanoate + NADPH + H+ (R05068, EC 1.1.1.86). Catalysed by ketol-acid reductoisomerase: HPSH_01715.
9) (R)-2,3-Dihydroxy-3-methylpentanoate <=> (S)-3-Methyl-2-oxopentanoic acid. Reaction R05070. No gene is listed for this step.
10) (S)-3-Methyl-2-oxopentanoic acid <=> L-Isoleucine. L-Isoleucine + 2-Oxoglutarate <=> (S)-3-Methyl-2-oxopentanoic acid + L-Glutamate (R02199, EC 2.6.1.42). Catalysed by branched-chain amino acid aminotransferase: HPSH_07520.

[De novo pyrimidine biosynthesis, glutamine (+ PRPP) => UMP (module M00051, partly present)]
1) L-Glutamine <=> Carbamoyl phosphate. 2 ATP + L-Glutamine + HCO3- + H2O <=> 2 ADP + Orthophosphate + L-Glutamate + Carbamoyl phosphate (R00575, EC 6.3.5.5). Catalysed by carbamoyl-phosphate synthase large subunit: carB (HPSH_04840); carbamoyl-phosphate synthase small subunit: HPSH_06400.
2) Carbamoyl phosphate <=> N-Carbamoyl-L-aspartate. Carbamoyl phosphate + L-Aspartate <=> Orthophosphate + N-Carbamoyl-L-aspartate (R01397, EC 2.1.3.2). Catalysed by aspartate carbamoyltransferase catalytic subunit: pyrB (HPSH_01890).
3) N-Carbamoyl-L-aspartate <=> (S)-Dihydroorotate. (S)-Dihydroorotate + H2O <=> N-Carbamoyl-L-aspartate (R01993, EC 3.5.2.3). Catalysed by dihydroorotase: HPSH_01385, HPSH_03970.
4) (S)-Dihydroorotate <=> Orotate. (S)-Dihydroorotate + Quinone <=> Orotate + Hydroquinone (R01868, EC 1.3.5.2). Catalysed by dihydroorotate dehydrogenase: HPSH_02255.
5) Orotate + 5-Phospho-alpha-D-ribose 1-diphosphate <=> Orotidine 5'-phosphate. Orotidine 5'-phosphate + Diphosphate <=> Orotate + 5-Phospho-alpha-D-ribose 1-diphosphate (R01870, EC 2.4.2.10). Catalysed by orotate phosphoribosyltransferase: pyrE (HPSH_06515).
6) Orotidine 5'-phosphate <=> UMP. Orotidine 5'-phosphate <=> UMP + CO2 (R00965, EC 4.1.1.23). Catalysed by orotidine-5'-phosphate decarboxylase: HPSH_00025.

[NAD biosynthesis, aspartate => quinolinate => NAD (module M00115, partly present)]
1) L-Aspartate <=> Iminoaspartate. Reaction R00481 or R07410 or R07407. No gene is listed for this step.
2) Iminoaspartate <=> Quinolinate. Quinolinate + 2 H2O + Orthophosphate <=> Iminoaspartate + Glycerone phosphate (R04292, EC 2.5.1.72). Catalysed by quinolinate synthase: HPSH_07020.
3) Quinolinate <=> Nicotinate D-ribonucleotide. Nicotinate D-ribonucleotide + Diphosphate + CO2 <=> Quinolinate + 5-Phospho-alpha-D-ribose 1-diphosphate (R03348, EC 2.4.2.19). Catalysed by nicotinate-nucleotide pyrophosphorylase (carboxylating): HPSH_07015.
4) Nicotinate D-ribonucleotide <=> Deamino-NAD+. ATP + Nicotinate D-ribonucleotide <=> Diphosphate + Deamino-NAD+ (R03005, EC 2.7.7.18). Catalysed by nicotinate-nucleotide adenylyltransferase: HPSH_06915.
5) Deamino-NAD+ <=> NAD+. ATP + Deamino-NAD+ + Ammonia <=> AMP + Diphosphate + NAD+ (R00189, EC 6.3.1.5). Catalysed by NAD+ synthase: HPSH_01710.

[Pantothenate biosynthesis, valine/L-aspartate => pantothenate (module M00119, partly present)]
1) L-Valine <=> 3-Methyl-2-oxobutanoic acid. Reaction R01214 (HPSH_07520), as in step 5 of module M00019.
2) 3-Methyl-2-oxobutanoic acid <=> 2-Dehydropantoate. 5,10-Methylenetetrahydrofolate + 3-Methyl-2-oxobutanoic acid + H2O <=> Tetrahydrofolate + 2-Dehydropantoate (R01226, EC 2.1.2.11). Catalysed by 3-methyl-2-oxobutanoate hydroxymethyltransferase: panB (HPSH_02030).
3) 2-Dehydropantoate <=> (R)-Pantoate. Reaction R02472. No gene is listed for this step.
4) New starting compound: L-Aspartate <=> beta-Alanine. L-Aspartate <=> beta-Alanine + CO2 (R00489, EC 4.1.1.11). Catalysed by aspartate 1-decarboxylase: HPSH_00170.
5) (R)-Pantoate + beta-Alanine <=> Pantothenate. ATP + (R)-Pantoate + beta-Alanine <=> AMP + Diphosphate + Pantothenate (R02473, EC 6.3.2.1). Catalysed by pantoate--beta-alanine ligase: panC (HPSH_00030).

[Tyrosine biosynthesis, chorismate => HPP => tyrosine (module M00025, partly present)]
1) Chorismate <=> Prephenate (R01715, EC 5.4.99.5). Catalysed by chorismate mutase: HPSH_01510.
2) Prephenate <=> 3-(4-Hydroxyphenyl)pyruvate. Prephenate + NAD+ <=> 3-(4-Hydroxyphenyl)pyruvate + CO2 + NADH + H+ (R01728, EC 1.3.1.12). Catalysed by prephenate dehydrogenase: HPSH_07145.
3) 3-(4-Hydroxyphenyl)pyruvate <=> L-Tyrosine. L-Tyrosine + 2-Oxoglutarate <=> 3-(4-Hydroxyphenyl)pyruvate + L-Glutamate (R00734, EC 2.6.1.1). Catalysed by aspartate aminotransferase: HPSH_03500.

[C1-unit interconversion, prokaryotes (module M00140, partly present)]
1) Tetrahydrofolate <=> 5,10-Methylenetetrahydrofolate. 5,10-Methylenetetrahydrofolate + Glycine + H2O <=> Tetrahydrofolate + L-Serine (R00945, EC 2.1.2.1). Catalysed by glycine hydroxymethyltransferase: glyA (HPSH_00930).
2) 5,10-Methylenetetrahydrofolate <=> 5,10-Methenyltetrahydrofolate. 5,10-Methylenetetrahydrofolate + NADP+ <=> 5,10-Methenyltetrahydrofolate + NADPH (R01220, EC 1.5.1.5). Catalysed by methylenetetrahydrofolate dehydrogenase (NADP+) / methenyltetrahydrofolate cyclohydrolase: HPSH_03990.
3) 5,10-Methenyltetrahydrofolate <=> 10-Formyltetrahydrofolate. 5,10-Methenyltetrahydrofolate + H2O <=> 10-Formyltetrahydrofolate + H+ (R01655, EC 3.5.4.9). Catalysed by methylenetetrahydrofolate dehydrogenase (NADP+) / methenyltetrahydrofolate cyclohydrolase: HPSH_03990.
4) 10-Formyltetrahydrofolate <=> Tetrahydrofolate. Reaction R00943. No gene is listed for this step.

[GDP-D-Rha4N biosynthesis, Fru-6P => GDP-D-Rha4N (module M01006, partly present)]
1) D-Fructose 6-phosphate <=> D-Mannose 6-phosphate. Reaction R00772. No gene is listed for this step.
2) D-Mannose 6-phosphate <=> D-Mannose 1-phosphate (R01818, EC 5.4.2.8). Catalysed by phosphomannomutase / phosphoglucomutase: HPSH_06605.
3) D-Mannose 1-phosphate <=> GDP-mannose. GTP + D-Mannose 1-phosphate <=> Diphosphate + GDP-mannose (R00885, EC 2.7.7.13). Catalysed by mannose-1-phosphate guanylyltransferase: HPSH_00210.
4) GDP-mannose <=> GDP-4-dehydro-6-deoxy-D-mannose. Reaction R00888 (HPSH_00215), as in step 1 of module M01016.
5) GDP-4-dehydro-6-deoxy-D-mannose <=> GDP-4-amino-4,6-dideoxy-alpha-D-mannose. Reaction R10460. No gene is listed for this step.

[Serine biosynthesis, glycerate-3P => serine (module M00020, partly present)]
1) 3-Phospho-D-glycerate <=> 3-Phosphonooxypyruvate. 3-Phospho-D-glycerate + NAD+ <=> 3-Phosphonooxypyruvate + NADH + H+ (R01513, EC 1.1.1.95). Catalysed by D-3-phosphoglycerate dehydrogenase / 2-oxoglutarate reductase: HPSH_05420.
2) 3-Phosphonooxypyruvate <=> O-Phospho-L-serine. Reaction R04173. No gene is listed for this step.
3) O-Phospho-L-serine <=> L-Serine. O-Phospho-L-serine + H2O <=> L-Serine + Orthophosphate (R00582, EC 3.1.3.3). Catalysed by phosphoserine phosphatase: HPSH_03595.

[C10-C20 isoprenoid biosynthesis, bacteria (module M00364, partly present)]
1) Dimethylallyl diphosphate + Isopentenyl diphosphate <=> Geranyl diphosphate. Dimethylallyl diphosphate + Isopentenyl diphosphate <=> Diphosphate + Geranyl diphosphate (R01658, EC 2.5.1.1). Catalysed by farnesyl diphosphate synthase: HPSH_04895.
2) Geranyl diphosphate + Isopentenyl diphosphate <=> trans,trans-Farnesyl diphosphate. Geranyl diphosphate + Isopentenyl diphosphate <=> Diphosphate + trans,trans-Farnesyl diphosphate (R02003, EC 2.5.1.10). Catalysed by farnesyl diphosphate synthase: HPSH_04895.
3) trans,trans-Farnesyl diphosphate + Isopentenyl diphosphate <=> Geranylgeranyl diphosphate. Reaction R02061. No gene is listed for this step.

[Methionine degradation (module M00035, partly present)]
1) L-Methionine <=> S-Adenosyl-L-methionine. Orthophosphate + Diphosphate + S-Adenosyl-L-methionine <=> ATP + L-Methionine + H2O (R00177, EC 2.5.1.6). Catalysed by S-adenosylmethionine synthetase: HPSH_01010.
2) S-Adenosyl-L-methionine <=> S-Adenosyl-L-homocysteine. S-Adenosyl-L-methionine + DNA cytosine <=> S-Adenosyl-L-homocysteine + 5-Methylcytosine in DNA (R04858, EC 2.1.1.37). Catalysed by DNA (cytosine-5)-methyltransferase 1: HPSH_00250, HPSH_01840, HPSH_02375, HPSH_02555, HPSH_05770.
3) S-Adenosyl-L-homocysteine <=> L-Homocysteine. Reaction R00192. No gene is listed for this step.
4) L-Serine + L-Homocysteine <=> L-Cystathionine. Reaction R01290. No gene is listed for this step.

[Polyamine biosynthesis, arginine => agmatine => putrescine => spermidine (module M00133, partly present)]
1) L-Arginine <=> Agmatine. L-Arginine <=> Agmatine + CO2 (R00566, EC 4.1.1.19). Catalysed by arginine decarboxylase: HPSH_05300.
2) Agmatine <=> Putrescine. Reaction R01157. No gene is listed for this step.
3) New starting compound: S-Adenosyl-L-methionine <=> S-Adenosylmethioninamine. Reaction R00178. No gene is listed for this step.
4) S-Adenosylmethioninamine + Putrescine <=> Spermidine. S-Adenosylmethioninamine + Putrescine <=> 5'-Methylthioadenosine + Spermidine (R01920, EC 2.5.1.16). Catalysed by spermidine synthase: speE (HPSH_02640).

[Guanine ribonucleotide degradation, GMP => Urate (module M00959, partly present)]
1) GMP <=> Guanosine. GMP + H2O <=> Guanosine + Orthophosphate (R01227, EC 3.1.3.5). Catalysed by 5'/3'-nucleotidase: surE (HPSH_04900).
2) Guanosine <=> Guanine. Guanosine + Orthophosphate <=> Guanine + alpha-D-Ribose 1-phosphate (R02147, EC 2.4.2.1). Catalysed by purine-nucleoside phosphorylase: HPSH_06105.
3) Guanine <=> Xanthine. Reaction R01676. No gene is listed for this step.
4) Xanthine <=> Urate. Reaction R02103 or R02107. No gene is listed for this step.

[GDP-DDmanHep biosynthesis, sedoheptulose-7P => GDP-DDmanHep (module M01028, partly present)]
1) Sedoheptulose 7-phosphate <=> D-glycero-alpha-D-manno-Heptose 7-phosphate (R09769, EC 5.3.1.28). Catalysed by D-sedoheptulose 7-phosphate isomerase: HPSH_02525.
2) D-glycero-alpha-D-manno-Heptose 7-phosphate <=> D-glycero-alpha-D-manno-Heptose 1,7-bisphosphate. Reaction R09770. No gene is listed for this step.
3) D-glycero-alpha-D-manno-Heptose 1,7-bisphosphate <=> D-glycero-alpha-D-manno-Heptose 1-phosphate. D-glycero-alpha-D-manno-Heptose 1,7-bisphosphate + H2O <=> D-glycero-alpha-D-manno-Heptose 1-phosphate + Orthophosphate (R09771, EC 3.1.3.83). Catalysed by D-glycero-D-manno-heptose 1,7-bisphosphate phosphatase: HPSH_02510.
4) D-glycero-alpha-D-manno-Heptose 1-phosphate <=> GDP-D-glycero-alpha-D-manno-heptose. Reaction R09772. No gene is listed for this step.

[Further reactions]
- 3-Oxohexanoyl-CoA <=> Butanoyl-CoA + Acetyl-CoA. Acetyl-CoA + Butanoyl-CoA <=> CoA + 3-Oxohexanoyl-CoA (R01177, EC 2.3.1.9). Catalysed by acetyl-CoA C-acetyltransferase: HPSH_03405.
- Acetoacetyl-CoA <=> Acetyl-CoA. 2 Acetyl-CoA <=> CoA + Acetoacetyl-CoA (R00238, EC 2.3.1.9). Catalysed by acetyl-CoA C-acetyltransferase: HPSH_03405.
- 3-Oxopropanoate <=> 3-Hydroxypropanoate. 3-Hydroxypropanoate + NADP+ <=> 3-Oxopropanoate + NADPH + H+ (R09289, EC 1.1.1.-). Catalysed by 3-hydroxy acid dehydrogenase / malonic semialdehyde reductase: HPSH_05635.
- 2-Hydroxymuconate <=> gamma-Oxalocrotonate (R03966, EC 5.3.2.6). Catalysed by 4-oxalocrotonate tautomerase: HPSH_04870.
- 2-Hydroxy-5-methyl-cis,cis-muconate <=> 2-Oxo-5-methyl-cis-muconate (R05389, EC 5.3.2.6). Catalysed by 4-oxalocrotonate tautomerase: HPSH_04870.
- 2-Oxoglutarate <=> L-Glutamate. L-Glutamate + NADP+ + H2O <=> 2-Oxoglutarate + Ammonia + NADPH + H+ (R00248, EC 1.4.1.4). Catalysed by glutamate dehydrogenase (NADP+): HPSH_05515.
- 5'-Methylthioadenosine <=> 5-Methylthio-D-ribose. 5'-Methylthioadenosine + H2O <=> Adenine + 5-Methylthio-D-ribose (R01401, EC 3.2.2.9). Catalysed by adenosylhomocysteine/aminodeoxyfutalosine nucleosidase: HPSH_00440.
- 5-Phosphoribosylamine <=> 5'-Phosphoribosylglycinamide. ATP + 5-Phosphoribosylamine + Glycine <=> ADP + Orthophosphate + 5'-Phosphoribosylglycinamide (R04144, EC 6.3.4.13). Catalysed by phosphoribosylamine---glycine ligase: HPSH_06300.
- 1-(5'-Phosphoribosyl)-5-amino-4-(N-succinocarboxamide)-imidazole <=> 1-(5'-Phosphoribosyl)-5-amino-4-imidazolecarboxamide. 1-(5'-Phosphoribosyl)-5-amino-4-(N-succinocarboxamide)-imidazole <=> Fumarate + 1-(5'-Phosphoribosyl)-5-amino-4-imidazolecarboxamide (R04559, EC 4.3.2.2). Catalysed by adenylosuccinate lyase: HPSH_05715.
- trans-Anhydromevalonate 5-phosphate <=> Isopentenyl phosphate. trans-Anhydromevalonate 5-phosphate <=> Isopentenyl phosphate + CO2 (R12895, EC 4.1.1.126). Catalysed by flavin prenyltransferase: HPSH_07560.
- Glycolate + Oxygen <=> Glyoxylate + Hydrogen peroxide (R00475, EC 1.1.3.15). Catalysed by glycolate dehydrogenase FAD-linked subunit: HPSH_04380.
- D-Ribulose 1-phosphate <=> Glycerone phosphate. D-Ribulose 1-phosphate <=> Glycerone phosphate + Glycolaldehyde (R12696, EC 4.1.2.17). Catalysed by L-fuculose-phosphate aldolase: HPSH_00565.
- 4-Amino-5-hydroxymethyl-2-methylpyrimidine diphosphate + 2-(2-Carboxy-4-methylthiazol-5-yl)ethyl phosphate <=> Thiamin monophosphate. 4-Amino-5-hydroxymethyl-2-methylpyrimidine diphosphate + 2-(2-Carboxy-4-methylthiazol-5-yl)ethyl phosphate <=> Thiamin monophosphate + Diphosphate + CO2 (R10712, EC 2.5.1.3). Catalysed by thiamine-phosphate pyrophosphorylase: HPSH_02585.
- Demethylmenaquinol <=> Menaquinol. Demethylmenaquinol + S-Adenosyl-L-methionine <=> Menaquinol + S-Adenosyl-L-homocysteine (R09736, EC 2.1.1.163). Catalysed by demethylmenaquinone methyltransferase / 2-methoxy-6-polyprenyl-1,4-benzoquinol methylase: ubiE (HPSH_07600).
- 4-Hydroxybenzoate + all-trans-Polyprenyl diphosphate <=> 4-Hydroxy-3-polyprenylbenzoate. all-trans-Polyprenyl diphosphate + 4-Hydroxybenzoate <=> 4-Hydroxy-3-polyprenylbenzoate + Diphosphate (R05000, EC 2.5.1.39). Catalysed by 4-hydroxybenzoate polyprenyltransferase: ubiA (HPSH_07040).
- 4-Hydroxy-3-polyprenylbenzoate <=> 2-Polyprenylphenol. 2-Polyprenylphenol + CO2 <=> 4-Hydroxy-3-polyprenylbenzoate (R04985, EC 4.1.1.98). Catalysed by 4-hydroxy-3-polyprenylbenzoate decarboxylase: HPSH_05425; flavin prenyltransferase: HPSH_07560.
- 2-Methoxy-6-all-trans-polyprenyl-1,4-benzoquinol <=> 5-Methoxy-2-methyl-3-(all-trans-polyprenyl)benzene-1,4-diol. S-Adenosyl-L-methionine + 2-Methoxy-6-all-trans-polyprenyl-1,4-benzoquinol <=> S-Adenosyl-L-homocysteine + 5-Methoxy-2-methyl-3-(all-trans-polyprenyl)benzene-1,4-diol (R09737, EC 2.1.1.201). Catalysed by demethylmenaquinone methyltransferase / 2-methoxy-6-polyprenyl-1,4-benzoquinol methylase: ubiE.
- L-Cystathionine <=> L-Homocysteine. L-Cystathionine + H2O <=> L-Homocysteine + Ammonia + Pyruvate (R01286, EC 4.4.1.13). Catalysed by cysteine-S-conjugate beta-lyase: HPSH_00530.
- Coproporphyrin III <=> Fe-coproporphyrin III. Fe-coproporphyrin III + 2 H+ <=> Coproporphyrin III + Fe2+ (R11329, EC 4.99.1.9). Catalysed by protoporphyrin/coproporphyrin ferrochelatase: hemH.
- (Z)-But-2-ene-1,2,3-tricarboxylate <=> (2S,3R)-3-Hydroxybutane-1,2,3-tricarboxylate. (2S,3R)-3-Hydroxybutane-1,2,3-tricarboxylate <=> (Z)-But-2-ene-1,2,3-tricarboxylate + H2O (R04425, EC 4.2.1.99). Catalysed by aconitate hydratase 2 / 2-methylisocitrate dehydratase: HPSH_02915.
- L-Leucine <=> 4-Methyl-2-oxopentanoate. L-Leucine + 2-Oxoglutarate <=> 4-Methyl-2-oxopentanoate + L-Glutamate (R01090, EC 2.6.1.42). Catalysed by branched-chain amino acid aminotransferase: HPSH_07520.
- Oxaloacetate <=> L-Aspartate. L-Aspartate + 2-Oxoglutarate <=> Oxaloacetate + L-Glutamate (R00355, EC 2.6.1.1). Catalysed by aspartate aminotransferase: HPSH_03500.
- Anthraniloyl-CoA <=> 2-Methylquinolin-4-ol. Anthraniloyl-CoA + 2 Malonyl-CoA <=> 2-Methylquinolin-4-ol + 3 CO2 + 3 CoA (R12049, EC 2.3.1.-). Catalysed by acyl carrier protein: HPSH_04075.
- Indoleglycerol phosphate <=> Indole. Indoleglycerol phosphate <=> Indole + D-Glyceraldehyde 3-phosphate (R02340, EC 4.2.1.20). Catalysed by tryptophan synthase alpha chain: trpA; tryptophan synthase beta chain: HPSH_06620.
- O-Phospho-4-hydroxy-L-threonine <=> 2-Amino-3-oxo-4-phosphonooxybutyrate. O-Phospho-4-hydroxy-L-threonine + NAD+ <=> 2-Amino-3-oxo-4-phosphonooxybutyrate + NADH + H+ (R05681, EC 1.1.1.262). Catalysed by 4-hydroxythreonine-4-phosphate dehydrogenase: pdxA (HPSH_08240).
- 2-Amino-3-oxo-4-phosphonooxybutyrate <=> 3-Amino-2-oxopropyl phosphate. 2-Amino-3-oxo-4-phosphonooxybutyrate <=> 3-Amino-2-oxopropyl phosphate + CO2 (R07406, EC 1.1.1.262). Catalysed by 4-hydroxythreonine-4-phosphate dehydrogenase: pdxA.
- 3-Amino-2-oxopropyl phosphate <=> Pyridoxine phosphate. 3-Amino-2-oxopropyl phosphate + 1-Deoxy-D-xylulose 5-phosphate <=> Pyridoxine phosphate + Orthophosphate + 2 H2O (R05838, EC 2.6.99.2). Catalysed by pyridoxine 5-phosphate synthase: HPSH_08235.
- IMP <=> Inosine. IMP + H2O <=> Inosine + Orthophosphate (R01126, EC 3.1.3.5). Catalysed by 5'/3'-nucleotidase: surE.
- AMP <=> Adenosine. AMP + H2O <=> Adenosine + Orthophosphate (R00183, EC 3.1.3.5). Catalysed by 5'/3'-nucleotidase: surE.
- Inosine <=> Hypoxanthine. Inosine + Orthophosphate <=> Hypoxanthine + alpha-D-Ribose 1-phosphate (R01863, EC 2.4.2.1). Catalysed by purine-nucleoside phosphorylase: HPSH_06105.
- Thiamine <=> Thiamin diphosphate. ATP + Thiamine <=> AMP + Thiamin diphosphate (R00619, EC 2.7.6.2). Catalysed by thiamine pyrophosphokinase: HPSH_06675.
- S-Adenosyl-L-homocysteine <=> S-Ribosyl-L-homocysteine. S-Adenosyl-L-homocysteine + H2O <=> S-Ribosyl-L-homocysteine + Adenine (R00194, EC 3.2.2.9). Catalysed by adenosylhomocysteine/aminodeoxyfutalosine nucleosidase: HPSH_00440.
- S-Ribosyl-L-homocysteine <=> L-Homocysteine. S-Ribosyl-L-homocysteine <=> (S)-4,5-Dihydroxypentane-2,3-dione + L-Homocysteine (R01291, EC 4.4.1.21). Catalysed by S-ribosylhomocysteine lyase: HPSH_00525.
- 7,8-Dihydroneopterin 3'-triphosphate <=> 6-Pyruvoyltetrahydropterin. 7,8-Dihydroneopterin 3'-triphosphate <=> 6-Pyruvoyltetrahydropterin + Triphosphate (R04286, EC 4.2.3.12). Catalysed by 6-pyruvoyltetrahydropterin/6-carboxytetrahydropterin synthase: HPSH_04910.
- 6-Amino-6-deoxyfutalosine <=> Futalosine. 6-Amino-6-deoxyfutalosine + H2O <=> Futalosine + Ammonia (R10695, EC 3.5.4.40). Catalysed by aminodeoxyfutalosine deaminase: HPSH_01390.
- Ammonia <=> L-Glutamine. ATP + L-Glutamate + Ammonia <=> ADP + Orthophosphate + L-Glutamine (R00253, EC 6.3.1.2). Catalysed by glutamine synthetase: HPSH_04365.
- L-Arginine <=> L-Ornithine + Urea. L-Arginine + H2O <=> L-Ornithine + Urea (R00551, EC 3.5.3.1). Catalysed by arginase: HPSH_07915.
- L-Serine <=> Pyruvate. L-Serine <=> Pyruvate + Ammonia (R00220, EC 4.3.1.17). Catalysed by L-serine dehydratase: HPSH_00660.
- 8-Amino-7-(carboxyamino)nonanoate <=> Dethiobiotin. 8-Amino-7-(carboxyamino)nonanoate + ATP <=> Dethiobiotin + ADP + Orthophosphate (R12934, EC 6.3.3.3). Catalysed by dethiobiotin synthetase: HPSH_00145.
- UDP-N-acetyl-2-amino-2-deoxy-D-glucuronate <=> UDP-2-acetamido-2-deoxy-alpha-D-ribo-hex-3-uluronate. UDP-N-acetyl-2-amino-2-deoxy-D-glucuronate + NAD+ <=> UDP-2-acetamido-2-deoxy-alpha-D-ribo-hex-3-uluronate + NADH + H+ (R10140, EC 1.1.1.335). Catalysed by UDP-N-acetyl-2-amino-2-deoxyglucuronate dehydrogenase: HPSH_03470.
- (S)-1-Pyrroline-5-carboxylate <=> L-Proline. L-Proline + NADP+ <=> (S)-1-Pyrroline-5-carboxylate + NADPH + H+ (R01251, EC 1.5.1.2). Catalysed by pyrroline-5-carboxylate reductase: HPSH_05975.
- UDP-alpha-D-galactose <=> UDP-glucose. UDP-glucose <=> UDP-alpha-D-galactose (R00291, EC 5.1.3.2). Catalysed by UDP-glucose 4-epimerase: HPSH_05615.
- 1-Acyl-sn-glycerol 3-phosphate <=> Phosphatidate. Phosphatidate + CoA <=> 1-Acyl-sn-glycerol 3-phosphate + Acyl-CoA (R02241, EC 2.3.1.51). Catalysed by 1-acyl-sn-glycerol-3-phosphate acyltransferase: HPSH_06975.
- (S)-1-Pyrroline-5-carboxylate <=> L-Proline. L-Proline + NAD+ <=> (S)-1-Pyrroline-5-carboxylate + NADH + H+ (R01248, EC 1.5.1.2). Catalysed by pyrroline-5-carboxylate reductase: HPSH_05975.
- Phenylpyruvate <=> L-Phenylalanine. L-Phenylalanine + 2-Oxoglutarate <=> Phenylpyruvate + L-Glutamate (R00694, EC 2.6.1.1). Catalysed by aspartate aminotransferase: HPSH_03500.
- D-Glucose 1-phosphate <=> D-Glucose 6-phosphate (R08639, EC 5.4.2.2). Catalysed by phosphomannomutase / phosphoglucomutase: HPSH_06605.
- Ubiquinone + NADH + H+ => Ubiquinol + NAD+. Ubiquinone + NADH + H+ + 4 H+ <=> Ubiquinol + NAD+ + 4 H+ (R11945, EC 7.1.1.2). Catalysed by NADH-quinone oxidoreductase subunit A: HPSH_06530; NADH-quinone oxidoreductase subunit B: HPSH_06535; NADH-quinone oxidoreductase subunit C: HPSH_06540; NADH-quinone oxidoreductase subunit D: HPSH_06545; NADH-quinone oxidoreductase subunit E: HPSH_06550; NADH-quinone oxidoreductase subunit F: HPSH_06555; NADH-quinone oxidoreductase subunit G: HPSH_06560; NADH-quinone oxidoreductase subunit H: HPSH_06565; NADH-quinone oxidoreductase subunit I: HPSH_06570; NADH-quinone oxidoreductase subunit J: HPSH_06575; NADH-quinone oxidoreductase subunit K: HPSH_06580; NADH-quinone oxidoreductase subunit L: HPSH_06585; NADH-quinone oxidoreductase subunit M: HPSH_06590; NADH-quinone oxidoreductase subunit N: HPSH_06595.
- D-Ribose 5-phosphate <=> 5-Phospho-alpha-D-ribose 1-diphosphate. ATP + D-Ribose 5-phosphate <=> AMP + 5-Phospho-alpha-D-ribose 1-diphosphate (R01049, EC 2.7.6.1). Catalysed by ribose-phosphate pyrophosphokinase: HPSH_03125.
- Malonyl-[acyl-carrier protein] + Hexadecanoyl-[acp] <=> 3-Oxostearoyl-[acp]. Hexadecanoyl-[acp] + Malonyl-[acyl-carrier protein] <=> 3-Oxostearoyl-[acp] + Acyl-carrier protein + CO2 (R07762, EC 2.3.1.179). Catalysed by 3-oxoacyl-[acyl-carrier-protein] synthase II: HPSH_04085.
- 3-Oxostearoyl-[acp] <=> (3R)-3-Hydroxyoctadecanoyl-[acyl-carrier protein]. 3-Oxostearoyl-[acp] + NADPH + H+ <=> (3R)-3-Hydroxyoctadecanoyl-[acyl-carrier protein] + NADP+ (R07763, EC 1.1.1.100). Catalysed by 3-oxoacyl-[acyl-carrier protein] reductase: fabG.
- (3R)-3-Hydroxyoctadecanoyl-[acyl-carrier protein] <=> (2E)-Octadecenoyl-[acp]. (3R)-3-Hydroxyoctadecanoyl-[acyl-carrier protein] <=> (2E)-Octadecenoyl-[acp] + H2O (R07764, EC 2.3.1.-, 4.2.1.-). Catalysed by 3-hydroxyacyl-[acyl-carrier-protein] dehydratase: fabZ.
- (2E)-Octadecenoyl-[acp] <=> Octadecanoyl-[acyl-carrier protein]. (2E)-Octadecenoyl-[acp] + NADH + H+ <=> Octadecanoyl-[acyl-carrier protein] + NAD+ (R07765, EC 1.3.1.9). Catalysed by enoyl-[acyl-carrier protein] reductase I: HPSH_01000.
- CoA <=> Acyl-carrier protein. CoA + Apo-[acyl-carrier protein] <=> Adenosine 3',5'-bisphosphate + Acyl-carrier protein (R01625, EC 2.7.8.7). Catalysed by holo-[acyl-carrier protein] synthase: acpS (HPSH_02775).
- Acetoacetyl-CoA <=> Acetoacetate. Succinyl-CoA + Acetoacetate <=> Succinate + Acetoacetyl-CoA (R00410, EC 2.8.3.5). Catalysed by 3-oxoacid CoA-transferase subunit A: HPSH_03400; 3-oxoacid CoA-transferase subunit B: HPSH_03395.
- Propanoyl-CoA <=> Propanoyl phosphate. Propanoyl-CoA + Orthophosphate <=> Propanoyl phosphate + CoA (R00921, EC 2.3.1.8). Catalysed by phosphate acetyltransferase: HPSH_04765.
- Fumarate <=> L-Aspartate. L-Aspartate <=> Fumarate + Ammonia (R00490, EC 4.3.1.1). Catalysed by aspartate ammonia-lyase: aspA (HPSH_03615).
- L-Glutamate <=> L-Glutamine. L-Glutamine + H2O <=> L-Glutamate + Ammonia (R00256, EC 6.3.5.5). Catalysed by carbamoyl-phosphate synthase large subunit: carB; carbamoyl-phosphate synthase small subunit: HPSH_06400.
- 2-Oxoglutaramate <=> 2-Oxoglutarate. 2-Oxoglutaramate + H2O <=> 2-Oxoglutarate + Ammonia (R00269, EC 3.5.1.3). Catalysed by omega-amidase: HPSH_01600.
- L-Glutamate <=> D-Glutamate (R00260, EC 5.1.1.3). Catalysed by glutamate racemase: HPSH_04140.
- L-Glutamate <=> (S)-1-Pyrroline-5-carboxylate. (S)-1-Pyrroline-5-carboxylate + NAD+ + 2 H2O <=> L-Glutamate + NADH + H+ (R00707, EC 1.2.1.88). Catalysed by RHH-type transcriptional regulator, proline utilization regulon repressor / proline dehydrogenase / delta 1-pyrroline-5-carboxylate dehydrogenase: HPSH_00275.
- (4R)-4-Hydroxy-2-oxoglutarate <=> L-erythro-4-Hydroxyglutamate. L-erythro-4-Hydroxyglutamate + 2-Oxoglutarate <=> (4R)-4-Hydroxy-2-oxoglutarate + L-Glutamate (R05052, EC 2.6.1.1). Catalysed by aspartate aminotransferase: HPSH_03500.
- L-erythro-4-Hydroxyglutamate <=> L-1-Pyrroline-3-hydroxy-5-carboxylate. L-1-Pyrroline-3-hydroxy-5-carboxylate + NAD+ + 2 H2O <=> L-erythro-4-Hydroxyglutamate + NADH + H+ (R04444, EC 1.2.1.88). Catalysed by RHH-type transcriptional regulator, proline utilization regulon repressor / proline dehydrogenase / delta 1-pyrroline-5-carboxylate dehydrogenase: HPSH_00275.
- L-erythro-4-Hydroxyglutamate <=> L-1-Pyrroline-3-hydroxy-5-carboxylate. L-1-Pyrroline-3-hydroxy-5-carboxylate + NADP+ + 2 H2O <=> L-erythro-4-Hydroxyglutamate + NADPH + H+ (R04445, EC 1.2.1.88). Catalysed by RHH-type transcriptional regulator, proline utilization regulon repressor / proline dehydrogenase / delta 1-pyrroline-5-carboxylate dehydrogenase: HPSH_00275.
- L-erythro-4-Hydroxyglutamate <=> L-4-Hydroxyglutamate semialdehyde. L-erythro-4-Hydroxyglutamate + NADH + H+ <=> L-4-Hydroxyglutamate semialdehyde + NAD+ + H2O (R05051, EC 1.2.1.88). Catalysed by RHH-type transcriptional regulator, proline utilization regulon repressor / proline dehydrogenase / delta 1-pyrroline-5-carboxylate dehydrogenase: HPSH_00275.
- Glyoxylate <=> Glycolate. Glycolate + Acceptor <=> Glyoxylate + Reduced acceptor (R00476, EC 1.1.99.14). Catalysed by glycolate dehydrogenase FAD-linked subunit: HPSH_04380.
- Pyruvate <=> (R)-Lactate. (R)-Lactate + Acceptor <=> Pyruvate + Reduced acceptor (R00297, EC 1.1.99.6). Catalysed by D-lactate dehydrogenase: HPSH_06320.
- Pyruvate <=> L-Cysteine. L-Cysteine + H2O <=> Hydrogen sulfide + Pyruvate + Ammonia (R00782, EC 4.4.1.13). Catalysed by cysteine-S-conjugate beta-lyase: HPSH_00530.
- L-Cystine <=> Thiocysteine. L-Cystine + H2O <=> Pyruvate + Ammonia + Thiocysteine (R02408, EC 4.4.1.13). Catalysed by cysteine-S-conjugate beta-lyase: HPSH_00530.
- L-Cysteate <=> 3-Sulfopyruvate. L-Cysteate + 2-Oxoglutarate <=> 3-Sulfopyruvate + L-Glutamate (R02433, EC 2.6.1.1). Catalysed by aspartate aminotransferase: HPSH_03500.
- D-Alanine <=> D-Alanyl-D-alanine. ATP + 2 D-Alanine <=> ADP + Orthophosphate + D-Alanyl-D-alanine (R01150, EC 6.3.2.4). Catalysed by D-alanine-D-alanine ligase: ddl (HPSH_03150).
- 3-Sulfinylpyruvate <=> 3-Sulfino-L-alanine. 3-Sulfino-L-alanine + 2-Oxoglutarate <=> 3-Sulfinylpyruvate + L-Glutamate (R02619, EC 2.6.1.1). Catalysed by aspartate aminotransferase: HPSH_03500.
- L-Cysteine + [Enzyme]-cysteine <=> [Enzyme]-S-sulfanylcysteine. [Enzyme]-cysteine + L-Cysteine <=> [Enzyme]-S-sulfanylcysteine + L-Alanine (R07460, EC 2.8.1.7). Catalysed by cysteine desulfurase: HPSH_01140.
- Mercaptopyruvate <=> L-Cysteine. L-Cysteine + 2-Oxoglutarate <=> Mercaptopyruvate + Glutamate (R00896, EC 2.6.1.1). Catalysed by aspartate aminotransferase: HPSH_03500.
- (9Z,12Z,15Z)-Octadecatrienoic acid <=> Phosphatidylcholine. Phosphatidylcholine + H2O <=> 1-Acyl-sn-glycero-3-phosphocholine + (9Z,12Z,15Z)-Octadecatrienoic acid (R07859, EC 3.1.1.4). Catalysed by phospholipase A1/A2: HPSH_04420.
- (9Z,12Z,15Z)-Octadecatrienoic acid <=> Phosphatidylcholine. Phosphatidylcholine + H2O <=> 2-Acyl-sn-glycero-3-phosphocholine + (9Z,12Z,15Z)-Octadecatrienoic acid (R07860, EC 3.1.1.32). Catalysed by phospholipase A1/A2: HPSH_04420.
- D-Phenylalanine <=> Phenylpyruvate. D-Phenylalanine + H2O + Quinone <=> Phenylpyruvate + Ammonia + Hydroquinone (R01374, EC 1.4.5.1). Catalysed by D-amino-acid dehydrogenase: HPSH_04965.
- 2-Phenylacetamide <=> Phenylacetic acid. 2-Phenylacetamide + H2O <=> Phenylacetic acid + Ammonia (R02540, EC 3.5.1.4). Catalysed by amidase: amiE (HPSH_01525).
- GTP <=> Guanosine 3'-diphosphate 5'-triphosphate. ATP + GTP <=> AMP + Guanosine 3'-diphosphate 5'-triphosphate (R00429, EC 2.7.6.5). Catalysed by GTP diphosphokinase / guanosine-3',5'-bis(diphosphate) 3'-diphosphatase: HPSH_02935.
- Guanosine 3'-diphosphate 5'-triphosphate <=> Guanosine 3',5'-bis(diphosphate). Guanosine 3'-diphosphate 5'-triphosphate + H2O <=> Guanosine 3',5'-bis(diphosphate) + Orthophosphate (R03409, EC 3.6.1.11, 3.6.1.40). Catalysed by exopolyphosphatase / guanosine-5'-triphosphate,3'-diphosphate pyrophosphatase: HPSH_01445.
- Guanosine 3',5'-bis(diphosphate) <=> GDP. Guanosine 3',5'-bis(diphosphate) + H2O <=> GDP + Diphosphate (R00336, EC 3.1.7.2). Catalysed by GTP diphosphokinase / guanosine-3',5'-bis(diphosphate) 3'-diphosphatase: HPSH_02935.
- 3',5'-Cyclic GMP <=> GMP. 3',5'-Cyclic GMP + H2O <=> GMP (R01234, EC 3.1.4.17). Catalysed by 3',5'-cyclic-nucleotide phosphodiesterase: HPSH_02105.
- Guanine <=> GMP. GMP + Diphosphate <=> Guanine + 5-Phospho-alpha-D-ribose 1-diphosphate (R01229, EC 2.4.2.22). Catalysed by xanthine phosphoribosyltransferase: HPSH_03165.
- Xanthine <=> Xanthosine 5'-phosphate. Xanthosine 5'-phosphate + Diphosphate <=> Xanthine + 5-Phospho-alpha-D-ribose 1-diphosphate (R02142, EC 2.4.2.22). Catalysed by xanthine phosphoribosyltransferase: HPSH_03165.
- Xanthosine 5'-phosphate <=> Xanthosine. Xanthosine 5'-phosphate + H2O <=> Xanthosine + Orthophosphate (R02719, EC 3.1.3.5). Catalysed by 5'/3'-nucleotidase: surE.
- Xanthosine <=> Xanthine. Xanthosine + Orthophosphate <=> Xanthine + alpha-D-Ribose 1-phosphate (R02297, EC 2.4.2.1). Catalysed by purine-nucleoside phosphorylase: HPSH_06105.
- Deoxyguanosine <=> dGMP. dGMP + H2O <=> Deoxyguanosine + Orthophosphate (R01968, EC 3.1.3.5). Catalysed by 5'/3'-nucleotidase: surE.
- Deoxyguanosine <=> Guanine. Deoxyguanosine + Orthophosphate <=> Guanine + 2-Deoxy-D-ribose 1-phosphate (R01969, EC 2.4.2.1). Catalysed by purine-nucleoside phosphorylase: HPSH_06105.
